# Metabolic pathways - Labilibaculum antarcticum (part 1 of 8)
KEGG pathway mbas01100
Organism: Labilibaculum antarcticum (Prokaryotes > Bacteria > Bacteroidota > Labilibaculum)
Genes are placed on KEGG's reference pathway by orthology. The organism may not use every step.
Class: Pathway map

## Fatty acid biosynthesis, elongation (module M00083, complete in this genome)
1. Acetyl-[acyl-carrier protein] + Malonyl-[acyl-carrier protein] <=> Acetoacetyl-[acp]. Acetyl-[acyl-carrier protein] + Malonyl-[acyl-carrier protein] <=> Acetoacetyl-[acp] + CO2 + Acyl-carrier protein (R04355, EC 2.3.1.179, 2.3.1.41). Catalysed by 3-oxoacyl-[acyl-carrier-protein] synthase I: ALGA_4144, ALGA_4168; 3-oxoacyl-[acyl-carrier-protein] synthase II: ALGA_2243, ALGA_4210.
2. Acetoacetyl-[acp] <=> (3R)-3-Hydroxybutanoyl-[acyl-carrier protein]. (3R)-3-Hydroxybutanoyl-[acyl-carrier protein] + NADP+ <=> Acetoacetyl-[acp] + NADPH + H+ (R04533, EC 1.1.1.100). Catalysed by 3-oxoacyl-[acyl-carrier protein] reductase: ALGA_1202, ALGA_3397, ALGA_3751, ALGA_4143.
3. (3R)-3-Hydroxybutanoyl-[acyl-carrier protein] <=> But-2-enoyl-[acyl-carrier protein]. (3R)-3-Hydroxybutanoyl-[acyl-carrier protein] <=> But-2-enoyl-[acyl-carrier protein] + H2O (R04428, EC 4.2.1.59). Catalysed by 3-hydroxyacyl-[acyl-carrier-protein] dehydratase: ALGA_4160; UDP-3-O-[3-hydroxymyristoyl] N-acetylglucosamine deacetylase / 3-hydroxyacyl-[acyl-carrier-protein] dehydratase: ALGA_2038.
4. But-2-enoyl-[acyl-carrier protein] <=> Butyryl-[acp]. Butyryl-[acp] + NAD+ <=> But-2-enoyl-[acyl-carrier protein] + NADH + H+ (R04429, EC 1.3.1.9). Catalysed by enoyl-[acyl-carrier protein] reductase I: ALGA_0636; enoyl-[acyl-carrier protein] reductase II: ALGA_0851. Alternatively: Butyryl-[acp] + NADP+ <=> But-2-enoyl-[acyl-carrier protein] + NADPH + H+ (R04430, EC 1.3.1.10). Catalysed by enoyl-[acyl-carrier protein] reductase I: ALGA_0636.
5. Butyryl-[acp] + Malonyl-[acyl-carrier protein] <=> 3-Oxohexanoyl-[acp]. Butyryl-[acp] + Malonyl-[acyl-carrier protein] <=> 3-Oxohexanoyl-[acp] + CO2 + Acyl-carrier protein (R04952, EC 2.3.1.179, 2.3.1.41). Catalysed by 3-oxoacyl-[acyl-carrier-protein] synthase I: ALGA_4144, ALGA_4168; 3-oxoacyl-[acyl-carrier-protein] synthase II: ALGA_2243, ALGA_4210.
6. 3-Oxohexanoyl-[acp] <=> (3R)-3-Hydroxyhexanoyl-[acyl-carrier protein]. (3R)-3-Hydroxyhexanoyl-[acyl-carrier protein] + NADP+ <=> 3-Oxohexanoyl-[acp] + NADPH + H+ (R04953, EC 1.1.1.100). Catalysed by 3-oxoacyl-[acyl-carrier protein] reductase: ALGA_1202, ALGA_3397, ALGA_3751, ALGA_4143.
7. (3R)-3-Hydroxyhexanoyl-[acyl-carrier protein] <=> trans-Hex-2-enoyl-[acp]. (3R)-3-Hydroxyhexanoyl-[acyl-carrier protein] <=> trans-Hex-2-enoyl-[acp] + H2O (R04954, EC 4.2.1.59). Catalysed by 3-hydroxyacyl-[acyl-carrier-protein] dehydratase: ALGA_4160; UDP-3-O-[3-hydroxymyristoyl] N-acetylglucosamine deacetylase / 3-hydroxyacyl-[acyl-carrier-protein] dehydratase: ALGA_2038.
8. trans-Hex-2-enoyl-[acp] <=> Hexanoyl-[acp]. Hexanoyl-[acp] + NAD+ <=> trans-Hex-2-enoyl-[acp] + NADH + H+ (R04955, EC 1.3.1.9). Catalysed by enoyl-[acyl-carrier protein] reductase I: ALGA_0636; enoyl-[acyl-carrier protein] reductase II: ALGA_0851. Alternatively: Hexanoyl-[acp] + NADP+ <=> trans-Hex-2-enoyl-[acp] + NADPH + H+ (R04956, EC 1.3.1.10). Catalysed by enoyl-[acyl-carrier protein] reductase I: ALGA_0636.
9. Hexanoyl-[acp] + Malonyl-[acyl-carrier protein] <=> 3-Oxooctanoyl-[acp]. Hexanoyl-[acp] + Malonyl-[acyl-carrier protein] <=> 3-Oxooctanoyl-[acp] + CO2 + Acyl-carrier protein (R04957, EC 2.3.1.179, 2.3.1.41). Catalysed by 3-oxoacyl-[acyl-carrier-protein] synthase I: ALGA_4144, ALGA_4168; 3-oxoacyl-[acyl-carrier-protein] synthase II: ALGA_2243, ALGA_4210.
10. 3-Oxooctanoyl-[acp] <=> (3R)-3-Hydroxyoctanoyl-[acyl-carrier protein]. (3R)-3-Hydroxyoctanoyl-[acyl-carrier protein] + NADP+ <=> 3-Oxooctanoyl-[acp] + NADPH + H+ (R04536, EC 1.1.1.100). Catalysed by 3-oxoacyl-[acyl-carrier protein] reductase: ALGA_1202, ALGA_3397, ALGA_3751, ALGA_4143.
11. (3R)-3-Hydroxyoctanoyl-[acyl-carrier protein] <=> trans-Oct-2-enoyl-[acp]. (3R)-3-Hydroxyoctanoyl-[acyl-carrier protein] <=> trans-Oct-2-enoyl-[acp] + H2O (R04537, EC 4.2.1.59). Catalysed by 3-hydroxyacyl-[acyl-carrier-protein] dehydratase: ALGA_4160; UDP-3-O-[3-hydroxymyristoyl] N-acetylglucosamine deacetylase / 3-hydroxyacyl-[acyl-carrier-protein] dehydratase: ALGA_2038.
12. trans-Oct-2-enoyl-[acp] <=> Octanoyl-[acp]. Octanoyl-[acp] + NAD+ <=> trans-Oct-2-enoyl-[acp] + NADH + H+ (R04958, EC 1.3.1.9). Catalysed by enoyl-[acyl-carrier protein] reductase I: ALGA_0636; enoyl-[acyl-carrier protein] reductase II: ALGA_0851. Alternatively: Octanoyl-[acp] + NADP+ <=> trans-Oct-2-enoyl-[acp] + NADPH + H+ (R04959, EC 1.3.1.10). Catalysed by enoyl-[acyl-carrier protein] reductase I: ALGA_0636.
13. Octanoyl-[acp] + Malonyl-[acyl-carrier protein] <=> 3-Oxodecanoyl-[acp]. Octanoyl-[acp] + Malonyl-[acyl-carrier protein] <=> 3-Oxodecanoyl-[acp] + CO2 + Acyl-carrier protein (R04960, EC 2.3.1.179, 2.3.1.41). Catalysed by 3-oxoacyl-[acyl-carrier-protein] synthase I: ALGA_4144, ALGA_4168; 3-oxoacyl-[acyl-carrier-protein] synthase II: ALGA_2243, ALGA_4210.
14. 3-Oxodecanoyl-[acp] <=> (3R)-3-Hydroxydecanoyl-[acyl-carrier protein]. (3R)-3-Hydroxydecanoyl-[acyl-carrier protein] + NADP+ <=> 3-Oxodecanoyl-[acp] + NADPH (R04534, EC 1.1.1.100). Catalysed by 3-oxoacyl-[acyl-carrier protein] reductase: ALGA_1202, ALGA_3397, ALGA_3751, ALGA_4143.
15. (3R)-3-Hydroxydecanoyl-[acyl-carrier protein] <=> trans-Dec-2-enoyl-[acp]. (3R)-3-Hydroxydecanoyl-[acyl-carrier protein] <=> trans-Dec-2-enoyl-[acp] + H2O (R04535, EC 4.2.1.59). Catalysed by 3-hydroxyacyl-[acyl-carrier-protein] dehydratase: ALGA_4160; UDP-3-O-[3-hydroxymyristoyl] N-acetylglucosamine deacetylase / 3-hydroxyacyl-[acyl-carrier-protein] dehydratase: ALGA_2038.
16. trans-Dec-2-enoyl-[acp] <=> Decanoyl-[acp]. Decanoyl-[acp] + NAD+ <=> trans-Dec-2-enoyl-[acp] + NADH + H+ (R04961, EC 1.3.1.9). Catalysed by enoyl-[acyl-carrier protein] reductase I: ALGA_0636; enoyl-[acyl-carrier protein] reductase II: ALGA_0851. Alternatively: Decanoyl-[acp] + NADP+ <=> trans-Dec-2-enoyl-[acp] + NADPH + H+ (R04962, EC 1.3.1.10). Catalysed by enoyl-[acyl-carrier protein] reductase I: ALGA_0636.
17. Decanoyl-[acp] + Malonyl-[acyl-carrier protein] <=> 3-Oxododecanoyl-[acp]. Decanoyl-[acp] + Malonyl-[acyl-carrier protein] <=> 3-Oxododecanoyl-[acp] + CO2 + Acyl-carrier protein (R04963, EC 2.3.1.179, 2.3.1.41). Catalysed by 3-oxoacyl-[acyl-carrier-protein] synthase I: ALGA_4144, ALGA_4168; 3-oxoacyl-[acyl-carrier-protein] synthase II: ALGA_2243, ALGA_4210.
18. 3-Oxododecanoyl-[acp] <=> (3R)-3-Hydroxydodecanoyl-[acyl-carrier protein]. (3R)-3-Hydroxydodecanoyl-[acyl-carrier protein] + NADP+ <=> 3-Oxododecanoyl-[acp] + NADPH + H+ (R04964, EC 1.1.1.100). Catalysed by 3-oxoacyl-[acyl-carrier protein] reductase: ALGA_1202, ALGA_3397, ALGA_3751, ALGA_4143.
19. (3R)-3-Hydroxydodecanoyl-[acyl-carrier protein] <=> trans-Dodec-2-enoyl-[acp]. (3R)-3-Hydroxydodecanoyl-[acyl-carrier protein] <=> trans-Dodec-2-enoyl-[acp] + H2O (R04965, EC 4.2.1.59). Catalysed by 3-hydroxyacyl-[acyl-carrier-protein] dehydratase: ALGA_4160; UDP-3-O-[3-hydroxymyristoyl] N-acetylglucosamine deacetylase / 3-hydroxyacyl-[acyl-carrier-protein] dehydratase: ALGA_2038.
20. trans-Dodec-2-enoyl-[acp] <=> Dodecanoyl-[acyl-carrier protein]. Dodecanoyl-[acyl-carrier protein] + NAD+ <=> trans-Dodec-2-enoyl-[acp] + NADH + H+ (R04724, EC 1.3.1.9). Catalysed by enoyl-[acyl-carrier protein] reductase I: ALGA_0636; enoyl-[acyl-carrier protein] reductase II: ALGA_0851. Alternatively: Dodecanoyl-[acyl-carrier protein] + NADP+ <=> trans-Dodec-2-enoyl-[acp] + NADPH + H+ (R04725, EC 1.3.1.10). Catalysed by enoyl-[acyl-carrier protein] reductase I: ALGA_0636.
21. Dodecanoyl-[acyl-carrier protein] + Malonyl-[acyl-carrier protein] <=> 3-Oxotetradecanoyl-[acp]. Dodecanoyl-[acyl-carrier protein] + Malonyl-[acyl-carrier protein] <=> 3-Oxotetradecanoyl-[acp] + CO2 + Acyl-carrier protein (R04726, EC 2.3.1.179, 2.3.1.41). Catalysed by 3-oxoacyl-[acyl-carrier-protein] synthase I: ALGA_4144, ALGA_4168; 3-oxoacyl-[acyl-carrier-protein] synthase II: ALGA_2243, ALGA_4210.
22. 3-Oxotetradecanoyl-[acp] <=> (3R)-3-Hydroxytetradecanoyl-[acyl-carrier protein]. (3R)-3-Hydroxytetradecanoyl-[acyl-carrier protein] + NADP+ <=> 3-Oxotetradecanoyl-[acp] + NADPH + H+ (R04566, EC 1.1.1.100). Catalysed by 3-oxoacyl-[acyl-carrier protein] reductase: ALGA_1202, ALGA_3397, ALGA_3751, ALGA_4143.
23. (3R)-3-Hydroxytetradecanoyl-[acyl-carrier protein] <=> trans-Tetradec-2-enoyl-[acp]. (3R)-3-Hydroxytetradecanoyl-[acyl-carrier protein] <=> trans-Tetradec-2-enoyl-[acp] + H2O (R04568, EC 4.2.1.59). Catalysed by 3-hydroxyacyl-[acyl-carrier-protein] dehydratase: ALGA_4160; UDP-3-O-[3-hydroxymyristoyl] N-acetylglucosamine deacetylase / 3-hydroxyacyl-[acyl-carrier-protein] dehydratase: ALGA_2038.
24. trans-Tetradec-2-enoyl-[acp] <=> Tetradecanoyl-[acp]. Tetradecanoyl-[acp] + NAD+ <=> trans-Tetradec-2-enoyl-[acp] + NADH + H+ (R04966, EC 1.3.1.9). Catalysed by enoyl-[acyl-carrier protein] reductase I: ALGA_0636; enoyl-[acyl-carrier protein] reductase II: ALGA_0851. Alternatively: Tetradecanoyl-[acp] + NADP+ <=> trans-Tetradec-2-enoyl-[acp] + NADPH + H+ (R04967, EC 1.3.1.10). Catalysed by enoyl-[acyl-carrier protein] reductase I: ALGA_0636.
25. Tetradecanoyl-[acp] + Malonyl-[acyl-carrier protein] <=> 3-Oxohexadecanoyl-[acp]. Tetradecanoyl-[acp] + Malonyl-[acyl-carrier protein] <=> 3-Oxohexadecanoyl-[acp] + CO2 + Acyl-carrier protein (R04968, EC 2.3.1.179, 2.3.1.41). Catalysed by 3-oxoacyl-[acyl-carrier-protein] synthase I: ALGA_4144, ALGA_4168; 3-oxoacyl-[acyl-carrier-protein] synthase II: ALGA_2243, ALGA_4210.
26. 3-Oxohexadecanoyl-[acp] <=> (3R)-3-Hydroxypalmitoyl-[acyl-carrier protein]. (3R)-3-Hydroxypalmitoyl-[acyl-carrier protein] + NADP+ <=> 3-Oxohexadecanoyl-[acp] + NADPH + H+ (R04543, EC 1.1.1.100). Catalysed by 3-oxoacyl-[acyl-carrier protein] reductase: ALGA_1202, ALGA_3397, ALGA_3751, ALGA_4143.
27. (3R)-3-Hydroxypalmitoyl-[acyl-carrier protein] <=> trans-Hexadec-2-enoyl-[acp]. (3R)-3-Hydroxypalmitoyl-[acyl-carrier protein] <=> trans-Hexadec-2-enoyl-[acp] + H2O (R04544, EC 4.2.1.59). Catalysed by 3-hydroxyacyl-[acyl-carrier-protein] dehydratase: ALGA_4160; UDP-3-O-[3-hydroxymyristoyl] N-acetylglucosamine deacetylase / 3-hydroxyacyl-[acyl-carrier-protein] dehydratase: ALGA_2038.
28. trans-Hexadec-2-enoyl-[acp] <=> Hexadecanoyl-[acp]. Hexadecanoyl-[acp] + NAD+ <=> trans-Hexadec-2-enoyl-[acp] + NADH + H+ (R04969, EC 1.3.1.9). Catalysed by enoyl-[acyl-carrier protein] reductase I: ALGA_0636; enoyl-[acyl-carrier protein] reductase II: ALGA_0851. Alternatively: Hexadecanoyl-[acp] + NADP+ <=> trans-Hexadec-2-enoyl-[acp] + NADPH + H+ (R04970, EC 1.3.1.10). Catalysed by enoyl-[acyl-carrier protein] reductase I: ALGA_0636.

## Citrate cycle (TCA cycle, Krebs cycle) (module M00009, complete in this genome)
1. Acetyl-CoA + Oxaloacetate <=> Citrate. Citrate + CoA <=> Acetyl-CoA + H2O + Oxaloacetate (R00351, EC 2.3.3.1). Catalysed by citrate synthase: ALGA_0295, ALGA_2993.
2. Citrate <=> Isocitrate. Citrate <=> cis-Aconitate + H2O (R01325, EC 4.2.1.3). Catalysed by aconitate hydratase: ALGA_0296; aconitate hydratase 2 / 2-methylisocitrate dehydratase: ALGA_2572. Then: Isocitrate <=> cis-Aconitate + H2O (R01900, EC 4.2.1.3). Catalysed by aconitate hydratase: ALGA_0296; aconitate hydratase 2 / 2-methylisocitrate dehydratase: ALGA_2572. Alternatively: Citrate <=> Isocitrate (R01324, EC 4.2.1.3). Catalysed by aconitate hydratase: ALGA_0296; aconitate hydratase 2 / 2-methylisocitrate dehydratase: ALGA_2572.
3. Isocitrate <=> 2-Oxoglutarate. Isocitrate + NADP+ <=> Oxalosuccinate + NADPH + H+ (R01899, EC 1.1.1.42). Catalysed by isocitrate dehydrogenase: ALGA_3955. Then: Oxalosuccinate <=> 2-Oxoglutarate + CO2 (R00268, EC 1.1.1.42). Catalysed by isocitrate dehydrogenase: ALGA_3955. Alternatively: Isocitrate + NADP+ <=> 2-Oxoglutarate + CO2 + NADPH + H+ (R00267, EC 1.1.1.42). Catalysed by isocitrate dehydrogenase: ALGA_3955. Alternatively: Isocitrate + NAD+ <=> 2-Oxoglutarate + CO2 + NADH + H+ (R00709, EC 1.1.1.41). Catalysed by isocitrate dehydrogenase (NAD+): ALGA_0534.
4. 2-Oxoglutarate + Enzyme N6-(lipoyl)lysine => [Dihydrolipoyllysine-residue succinyltransferase] S-succinyldihydrolipoyllysine. 2-Oxoglutarate + Thiamin diphosphate <=> 3-Carboxy-1-hydroxypropyl-ThPP + CO2 (R00621, EC 1.2.4.2). Catalysed by 2-oxoglutarate dehydrogenase E1 component: ALGA_2672. Then: 3-Carboxy-1-hydroxypropyl-ThPP + Enzyme N6-(lipoyl)lysine <=> [Dihydrolipoyllysine-residue succinyltransferase] S-succinyldihydrolipoyllysine + Thiamin diphosphate (R03316, EC 1.2.4.2). Catalysed by 2-oxoglutarate dehydrogenase E1 component: ALGA_2672. Alternatively: 2-Oxoglutarate + Enzyme N6-(lipoyl)lysine <=> [Dihydrolipoyllysine-residue succinyltransferase] S-succinyldihydrolipoyllysine + CO2 (R01700, EC 1.2.4.2). Catalysed by 2-oxoglutarate dehydrogenase E1 component: ALGA_2672.
5. [Dihydrolipoyllysine-residue succinyltransferase] S-succinyldihydrolipoyllysine => Succinyl-CoA + Enzyme N6-(dihydrolipoyl)lysine. Succinyl-CoA + Enzyme N6-(dihydrolipoyl)lysine <=> CoA + [Dihydrolipoyllysine-residue succinyltransferase] S-succinyldihydrolipoyllysine (R02570, EC 2.3.1.61). Catalysed by 2-oxoglutarate dehydrogenase E2 component (dihydrolipoamide succinyltransferase): ALGA_0754, ALGA_1024, ALGA_2671.
6. Enzyme N6-(dihydrolipoyl)lysine <=> Enzyme N6-(lipoyl)lysine. Enzyme N6-(dihydrolipoyl)lysine + NAD+ <=> Enzyme N6-(lipoyl)lysine + NADH + H+ (R07618, EC 1.8.1.4). Catalysed by dihydrolipoyl dehydrogenase: ALGA_0007, ALGA_2389.
* Alternative to steps 4-5: 2-Oxoglutarate <=> Succinyl-CoA. 2 Reduced ferredoxin + Succinyl-CoA + CO2 + 2 H+ <=> 2 Oxidized ferredoxin + 2-Oxoglutarate + CoA (R01197, EC 1.2.7.11, 1.2.7.3). Catalysed by 2-oxoglutarate/2-oxoacid ferredoxin oxidoreductase subunit alpha: ALGA_1072, ALGA_2644; 2-oxoglutarate/2-oxoacid ferredoxin oxidoreductase subunit beta: ALGA_1071, ALGA_2645; 2-oxoglutarate ferredoxin oxidoreductase subunit delta: ALGA_2643; 2-oxoglutarate ferredoxin oxidoreductase subunit gamma: ALGA_2646.
7. Succinyl-CoA <=> Succinate. ATP + Succinate + CoA <=> ADP + Orthophosphate + Succinyl-CoA (R00405, EC 6.2.1.5). Catalysed by succinyl-CoA synthetase alpha subunit: ALGA_2001; succinyl-CoA synthetase beta subunit: ALGA_2002.
8. Succinate <=> Fumarate. Quinone + Succinate <=> Hydroquinone + Fumarate (R02164, EC 1.3.5.1). Catalysed by succinate dehydrogenase flavoprotein subunit: ALGA_1569; succinate dehydrogenase iron-sulfur subunit: ALGA_1568; succinate dehydrogenase cytochrome b subunit: ALGA_1570.
9. Fumarate <=> (S)-Malate. (S)-Malate <=> Fumarate + H2O (R01082, EC 4.2.1.2). Catalysed by fumarate hydratase, class I: ALGA_4224; fumarate hydratase, class II: ALGA_3450.
10. (S)-Malate <=> Oxaloacetate. (S)-Malate + NAD+ <=> Oxaloacetate + NADH + H+ (R00342, EC 1.1.1.37). Catalysed by malate dehydrogenase: ALGA_2100.

## Tetrahydrofolate biosynthesis, GTP => THF (module M00126, complete in this genome)
1. GTP <=> Formamidopyrimidine nucleoside triphosphate. GTP + H2O <=> Formamidopyrimidine nucleoside triphosphate (R00428, EC 3.5.4.16). Catalysed by GTP cyclohydrolase IA: ALGA_1068.
2. Formamidopyrimidine nucleoside triphosphate <=> 2,5-Diaminopyrimidine nucleoside triphosphate. Formamidopyrimidine nucleoside triphosphate + H2O <=> 2,5-Diaminopyrimidine nucleoside triphosphate + Formate (R05046, EC 3.5.4.16). Catalysed by GTP cyclohydrolase IA: ALGA_1068.
3. 2,5-Diaminopyrimidine nucleoside triphosphate <=> 2,5-Diamino-6-(5'-triphosphoryl-3',4'-trihydroxy-2'-oxopentyl)-amino-4-oxopyrimidine (R05048, EC 3.5.4.16). Catalysed by GTP cyclohydrolase IA: ALGA_1068.
4. 2,5-Diamino-6-(5'-triphosphoryl-3',4'-trihydroxy-2'-oxopentyl)-amino-4-oxopyrimidine <=> 7,8-Dihydroneopterin 3'-triphosphate. 7,8-Dihydroneopterin 3'-triphosphate + H2O <=> 2,5-Diamino-6-(5'-triphosphoryl-3',4'-trihydroxy-2'-oxopentyl)-amino-4-oxopyrimidine (R04639, EC 3.5.4.16). Catalysed by GTP cyclohydrolase IA: ALGA_1068.
5. 7,8-Dihydroneopterin 3'-triphosphate <=> Dihydroneopterin phosphate. Reaction R04638. No gene is listed for this step.
6. Dihydroneopterin phosphate <=> 7,8-Dihydroneopterin. Reaction R04621. No gene is listed for this step.
* Alternative to steps 5-6: 7,8-Dihydroneopterin 3'-triphosphate <=> 7,8-Dihydroneopterin. 7,8-Dihydroneopterin 3'-triphosphate + 3 H2O <=> 7,8-Dihydroneopterin + 3 Orthophosphate (R04620, EC 3.1.3.1). Catalysed by alkaline phosphatase: ALGA_0334, ALGA_1602.
7. 7,8-Dihydroneopterin <=> 6-(Hydroxymethyl)-7,8-dihydropterin. 7,8-Dihydroneopterin <=> Glycolaldehyde + 6-(Hydroxymethyl)-7,8-dihydropterin (R03504, EC 4.1.2.25). Catalysed by 7,8-dihydroneopterin aldolase/epimerase/oxygenase: ALGA_1970.
8. 6-(Hydroxymethyl)-7,8-dihydropterin <=> 6-Hydroxymethyl-7,8-dihydropterin diphosphate. ATP + 6-(Hydroxymethyl)-7,8-dihydropterin <=> AMP + 6-Hydroxymethyl-7,8-dihydropterin diphosphate (R03503, EC 2.7.6.3). Catalysed by 2-amino-4-hydroxy-6-hydroxymethyldihydropteridine diphosphokinase: ALGA_1430, ALGA_3593.
9. From the product of step 7: 6-(Hydroxymethyl)-7,8-dihydropterin <=> Dihydropteroate. 6-(Hydroxymethyl)-7,8-dihydropterin + 4-Aminobenzoate <=> Dihydropteroate + H2O (R03066, EC 2.5.1.15). Catalysed by dihydropteroate synthase: ALGA_0141.
10. From the product of step 8: 6-Hydroxymethyl-7,8-dihydropterin diphosphate <=> Dihydropteroate. 6-Hydroxymethyl-7,8-dihydropterin diphosphate + 4-Aminobenzoate <=> Diphosphate + Dihydropteroate (R03067, EC 2.5.1.15). Catalysed by dihydropteroate synthase: ALGA_0141.
11. Dihydropteroate <=> Dihydrofolate. ATP + Dihydropteroate + L-Glutamate <=> ADP + Orthophosphate + Dihydrofolate (R02237, EC 6.3.2.12, 6.3.2.17). Catalysed by dihydrofolate synthase / folylpolyglutamate synthase: ALGA_0988.
12. Dihydrofolate <=> Tetrahydrofolate. Tetrahydrofolate + NAD+ <=> Dihydrofolate + NADH + H+ (R00936, EC 1.5.1.3). Catalysed by dihydrofolate reductase: ALGA_1330. Alternatively: Tetrahydrofolate + NADP+ <=> Dihydrofolate + NADPH + H+ (R00939, EC 1.5.1.3). Catalysed by dihydrofolate reductase: ALGA_1330.

## Glycolysis (Embden-Meyerhof pathway), glucose => pyruvate (module M00001, complete in this genome)
1. alpha-D-Glucose <=> alpha-D-Glucose 6-phosphate. ATP + alpha-D-Glucose <=> ADP + alpha-D-Glucose 6-phosphate (R01786, EC 2.7.1.2). Catalysed by glucokinase: ALGA_0460, ALGA_0563, ALGA_1601, ALGA_1795, ALGA_2990, ALGA_4420. Alternatively: alpha-D-Glucose + ADP <=> alpha-D-Glucose 6-phosphate + AMP (R09085, EC 2.7.1.147). Catalysed by ADP-dependent phosphofructokinase/glucokinase: ALGA_3097.
2. alpha-D-Glucose 6-phosphate <=> D-Fructose 6-phosphate (R13199, EC 5.3.1.9). Catalysed by glucose-6-phosphate isomerase: ALGA_1304.
3. D-Fructose 6-phosphate <=> D-Fructose 1,6-bisphosphate. ATP + D-Fructose 6-phosphate <=> ADP + D-Fructose 1,6-bisphosphate (R00756, EC 2.7.1.11). Catalysed by 6-phosphofructokinase 1: ALGA_1271; ATP-dependent phosphofructokinase / diphosphate-dependent phosphofructokinase: ALGA_0158, ALGA_2696, ALGA_3699. Alternatively: ADP + D-Fructose 6-phosphate <=> AMP + D-Fructose 1,6-bisphosphate (R05805, EC 2.7.1.146). Catalysed by ADP-dependent phosphofructokinase/glucokinase: ALGA_3097.
4. D-Fructose 1,6-bisphosphate <=> Glycerone phosphate + D-Glyceraldehyde 3-phosphate (R01068, EC 4.1.2.13). Catalysed by fructose-bisphosphate aldolase, class II: ALGA_2586.
5. Glycerone phosphate <=> D-Glyceraldehyde 3-phosphate. D-Glyceraldehyde 3-phosphate <=> Glycerone phosphate (R01015, EC 5.3.1.1). Catalysed by triosephosphate isomerase (TIM): ALGA_0144.
6. D-Glyceraldehyde 3-phosphate <=> 3-Phospho-D-glyceroyl phosphate. D-Glyceraldehyde 3-phosphate + Orthophosphate + NAD+ <=> 3-Phospho-D-glyceroyl phosphate + NADH + H+ (R01061, EC 1.2.1.12). Catalysed by glyceraldehyde 3-phosphate dehydrogenase (phosphorylating): ALGA_2573.
7. 3-Phospho-D-glyceroyl phosphate <=> 3-Phospho-D-glycerate. ATP + 3-Phospho-D-glycerate <=> ADP + 3-Phospho-D-glyceroyl phosphate (R01512, EC 2.7.2.3). Catalysed by phosphoglycerate kinase: ALGA_1952.
8. 3-Phospho-D-glycerate <=> 2-Phospho-D-glycerate. 2-Phospho-D-glycerate <=> 3-Phospho-D-glycerate (R01518, EC 5.4.2.12). Catalysed by 2,3-bisphosphoglycerate-independent phosphoglycerate mutase: ALGA_2149.
9. 2-Phospho-D-glycerate <=> Phosphoenolpyruvate. 2-Phospho-D-glycerate <=> Phosphoenolpyruvate + H2O (R00658, EC 4.2.1.11). Catalysed by enolase 1/2/3: ALGA_1136.
10. Phosphoenolpyruvate <=> Pyruvate. ATP + Pyruvate <=> ADP + Phosphoenolpyruvate (R00200, EC 2.7.1.40). Catalysed by pyruvate kinase: ALGA_1594, ALGA_3232.

## Heme biosynthesis, plants and bacteria, glutamate => heme (module M00121, complete in this genome)
1. L-Glutamate <=> L-Glutamyl-tRNA(Glu). tRNA(Glu) + L-Glutamate + ATP <=> L-Glutamyl-tRNA(Glu) + Diphosphate + AMP (R05578, EC 6.1.1.17). Catalysed by glutamyl-tRNA synthetase: ALGA_1968.
2. L-Glutamyl-tRNA(Glu) <=> (S)-4-Amino-5-oxopentanoate. L-Glutamyl-tRNA(Glu) + NADPH + H+ <=> (S)-4-Amino-5-oxopentanoate + tRNA(Glu) + NADP+ (R04109, EC 1.2.1.70). Catalysed by glutamyl-tRNA reductase: ALGA_3940.
3. (S)-4-Amino-5-oxopentanoate <=> 5-Aminolevulinate. 5-Aminolevulinate <=> (S)-4-Amino-5-oxopentanoate (R02272, EC 5.4.3.8). Catalysed by glutamate-1-semialdehyde 2,1-aminomutase: ALGA_3951.
4. 5-Aminolevulinate <=> Porphobilinogen. 2 5-Aminolevulinate <=> Porphobilinogen + 2 H2O (R00036, EC 4.2.1.24). Catalysed by porphobilinogen synthase: ALGA_3942.
5. Porphobilinogen <=> Hydroxymethylbilane. 4 Porphobilinogen + H2O <=> Hydroxymethylbilane + 4 Ammonia (R00084, EC 2.5.1.61). Catalysed by hydroxymethylbilane synthase: ALGA_3941.
6. Hydroxymethylbilane <=> Uroporphyrinogen III. Hydroxymethylbilane <=> Uroporphyrinogen III + H2O (R03165, EC 4.2.1.75). Catalysed by uroporphyrinogen-III synthase: ALGA_1767, ALGA_3952.
7. Uroporphyrinogen III <=> Coproporphyrinogen III. Uroporphyrinogen III <=> Coproporphyrinogen III + 4 CO2 (R03197, EC 4.1.1.37). Catalysed by uroporphyrinogen decarboxylase: ALGA_0304, ALGA_2906, ALGA_2910, ALGA_3943.
8. Coproporphyrinogen III <=> Protoporphyrinogen IX. Coproporphyrinogen III + Oxygen <=> Protoporphyrinogen IX + 2 CO2 + 2 H2O (R03220, EC 1.3.3.3). Catalysed by coproporphyrinogen III oxidase: ALGA_0861. Alternatively: Coproporphyrinogen III + 2 S-Adenosyl-L-methionine <=> Protoporphyrinogen IX + 2 CO2 + 2 L-Methionine + 2 5'-Deoxyadenosine (R06895, EC 1.3.98.3). Catalysed by oxygen-independent coproporphyrinogen III oxidase: ALGA_1549.
9. Protoporphyrinogen IX <=> Protoporphyrin. Protoporphyrinogen IX + 3 Oxygen <=> Protoporphyrin + 3 Hydrogen peroxide (R03222, EC 1.3.3.4). Catalysed by protoporphyrinogen/coproporphyrinogen III oxidase: ALGA_0799. Alternatively: Protoporphyrinogen IX + 3 Quinone <=> Protoporphyrin + 3 Hydroquinone (R09489, EC 1.3.5.3). Catalysed by menaquinone-dependent protoporphyrinogen oxidase: ALGA_2896.
10. Protoporphyrin <=> Heme. Protoporphyrin + Fe2+ <=> Heme + 2 H+ (R00310, EC 4.98.1.1). Catalysed by protoporphyrin/coproporphyrin ferrochelatase: ALGA_0862.

## Valine/isoleucine biosynthesis, pyruvate => valine / 2-oxobutanoate => isoleucine (module M00019, complete in this genome)
1. Pyruvate <=> (S)-2-Acetolactate. (S)-2-Acetolactate + CO2 <=> 2 Pyruvate (R00226, EC 2.2.1.6). Catalysed by acetolactate synthase I/II/III large subunit: ALGA_0739, ALGA_2472; acetolactate synthase I/III small subunit: ALGA_0738.
2. (S)-2-Acetolactate <=> 3-Hydroxy-3-methyl-2-oxobutanoic acid (R05071, EC 1.1.1.86). Catalysed by ketol-acid reductoisomerase: ALGA_0737.
3. 3-Hydroxy-3-methyl-2-oxobutanoic acid => (R)-2,3-Dihydroxy-3-methylbutanoate. (R)-2,3-Dihydroxy-3-methylbutanoate + NADP+ <=> 3-Hydroxy-3-methyl-2-oxobutanoic acid + NADPH + H+ (R04440, EC 1.1.1.86). Catalysed by ketol-acid reductoisomerase: ALGA_0737.
* Alternative to steps 2-3: (S)-2-Acetolactate => (R)-2,3-Dihydroxy-3-methylbutanoate. (R)-2,3-Dihydroxy-3-methylbutanoate + NADP+ <=> (S)-2-Acetolactate + NADPH + H+ (R04439, EC 1.1.1.86). Catalysed by ketol-acid reductoisomerase: ALGA_0737.
4. (R)-2,3-Dihydroxy-3-methylbutanoate <=> 3-Methyl-2-oxobutanoic acid. (R)-2,3-Dihydroxy-3-methylbutanoate <=> 3-Methyl-2-oxobutanoic acid + H2O (R04441, EC 4.2.1.9). Catalysed by dihydroxy-acid dehydratase: ALGA_0740.
5. 3-Methyl-2-oxobutanoic acid <=> L-Valine. L-Valine + 2-Oxoglutarate <=> 3-Methyl-2-oxobutanoic acid + L-Glutamate (R01214, EC 2.6.1.42). Catalysed by branched-chain amino acid aminotransferase: ALGA_1700, ALGA_2887.
6. New starting compound: 2-Oxobutanoate <=> (S)-2-Aceto-2-hydroxybutanoate. Pyruvate + 2-Oxobutanoate <=> (S)-2-Aceto-2-hydroxybutanoate + CO2 (R08648, EC 2.2.1.6). Catalysed by acetolactate synthase I/II/III large subunit: ALGA_0739, ALGA_2472; acetolactate synthase I/III small subunit: ALGA_0738.
7. (S)-2-Aceto-2-hydroxybutanoate <=> (R)-3-Hydroxy-3-methyl-2-oxopentanoate (R05069, EC 1.1.1.86). Catalysed by ketol-acid reductoisomerase: ALGA_0737.
8. (R)-3-Hydroxy-3-methyl-2-oxopentanoate => (R)-2,3-Dihydroxy-3-methylpentanoate. (R)-2,3-Dihydroxy-3-methylpentanoate + NADP+ <=> (R)-3-Hydroxy-3-methyl-2-oxopentanoate + NADPH + H+ (R05068, EC 1.1.1.86). Catalysed by ketol-acid reductoisomerase: ALGA_0737.
9. (R)-2,3-Dihydroxy-3-methylpentanoate <=> (S)-3-Methyl-2-oxopentanoic acid. (R)-2,3-Dihydroxy-3-methylpentanoate <=> (S)-3-Methyl-2-oxopentanoic acid + H2O (R05070, EC 4.2.1.9). Catalysed by dihydroxy-acid dehydratase: ALGA_0740.
10. (S)-3-Methyl-2-oxopentanoic acid <=> L-Isoleucine. L-Isoleucine + 2-Oxoglutarate <=> (S)-3-Methyl-2-oxopentanoic acid + L-Glutamate (R02199, EC 2.6.1.42). Catalysed by branched-chain amino acid aminotransferase: ALGA_1700, ALGA_2887.

## Histidine biosynthesis, PRPP => histidine (module M00026, complete in this genome)
1. 5-Phospho-alpha-D-ribose 1-diphosphate <=> 1-(5-Phospho-D-ribosyl)-ATP. 1-(5-Phospho-D-ribosyl)-ATP + Diphosphate <=> ATP + 5-Phospho-alpha-D-ribose 1-diphosphate (R01071, EC 2.4.2.17). Catalysed by ATP phosphoribosyltransferase: ALGA_0210.
2. 1-(5-Phospho-D-ribosyl)-ATP <=> Phosphoribosyl-AMP. 1-(5-Phospho-D-ribosyl)-ATP + H2O <=> Phosphoribosyl-AMP + Diphosphate (R04035, EC 3.6.1.31). Catalysed by phosphoribosyl-AMP cyclohydrolase / phosphoribosyl-ATP pyrophosphohydrolase: ALGA_0203.
3. Phosphoribosyl-AMP <=> 5-(5-Phospho-D-ribosylaminoformimino)-1-(5-phosphoribosyl)-imidazole-4-carboxamide. Phosphoribosyl-AMP + H2O <=> 5-(5-Phospho-D-ribosylaminoformimino)-1-(5-phosphoribosyl)-imidazole-4-carboxamide (R04037, EC 3.5.4.19). Catalysed by phosphoribosyl-AMP cyclohydrolase / phosphoribosyl-ATP pyrophosphohydrolase: ALGA_0203.
4. 5-(5-Phospho-D-ribosylaminoformimino)-1-(5-phosphoribosyl)-imidazole-4-carboxamide <=> N-(5'-Phospho-D-1'-ribulosylformimino)-5-amino-1-(5''-phospho-D-ribosyl)-4-imidazolecarboxamide (R04640, EC 5.3.1.16). Catalysed by phosphoribosylformimino-5-aminoimidazole carboxamide ribotide isomerase: ALGA_0205.
5. N-(5'-Phospho-D-1'-ribulosylformimino)-5-amino-1-(5''-phospho-D-ribosyl)-4-imidazolecarboxamide <=> D-erythro-1-(Imidazol-4-yl)glycerol 3-phosphate. N-(5'-Phospho-D-1'-ribulosylformimino)-5-amino-1-(5''-phospho-D-ribosyl)-4-imidazolecarboxamide + L-Glutamine <=> D-erythro-1-(Imidazol-4-yl)glycerol 3-phosphate + 1-(5'-Phosphoribosyl)-5-amino-4-imidazolecarboxamide + L-Glutamate (R04558, EC 4.3.2.10). Catalysed by imidazole glycerol-phosphate synthase subunit HisF: ALGA_0204; imidazole glycerol-phosphate synthase subunit HisH: ALGA_0206.
6. D-erythro-1-(Imidazol-4-yl)glycerol 3-phosphate <=> 3-(Imidazol-4-yl)-2-oxopropyl phosphate. D-erythro-1-(Imidazol-4-yl)glycerol 3-phosphate <=> 3-(Imidazol-4-yl)-2-oxopropyl phosphate + H2O (R03457, EC 4.2.1.19). Catalysed by imidazoleglycerol-phosphate dehydratase / histidinol-phosphatase: ALGA_0207.
7. 3-(Imidazol-4-yl)-2-oxopropyl phosphate <=> L-Histidinol phosphate. L-Histidinol phosphate + 2-Oxoglutarate <=> 3-(Imidazol-4-yl)-2-oxopropyl phosphate + L-Glutamate (R03243, EC 2.6.1.9). Catalysed by histidinol-phosphate aminotransferase: ALGA_0208.
